SRR9205536.asm1 (Gibbons-Lab/2021_microbiome_course_data): Redox Metabolism
Organism: an organism or community that the file does not name
4 reactions and 4 genes.
The model file names no subsystems; reactions are grouped by the subsystem or pathway that their identifiers have in BiGG, VMH, KEGG or MetaCyc, so a group may be only a fragment of its pathway.

1. CYTBD2
   2 H+ [cytosol] + Menaquinol 8 [cytosol] + 0.5 O2 [cytosol] -> H2O [cytosol] + 2 H+ [extracellular space] + Menaquinone 8 [cytosol]
   Genes: k141_13_33 and k141_5_145

2. Nitronate Monooxygenase
   Ethanolamine + Reduced FMN + O2 -> Acetaldehyde + FMN C17H19N4O9P + Nitrite + 6 H+  (cytosol)
   Genes: k141_9_13

3. CMCBTFL
   Carboxymycobactin T (R=8 carbon, final carbon is carboxyl group) [cytosol] + Iron (Fe3+) [extracellular space] -> Iron(III) chelated carboxymycobactin T (R=8 carbon, final carbon is carboxyl group) [cytosol]
   Genes: k141_35_94

4. CMCBTFU
   Iron(III) chelated carboxymycobactin T (R=8 carbon, final carbon is carboxyl group) -> Carboxymycobactin T (R=8 carbon, final carbon is carboxyl group) + Iron (Fe3+) + H+  (cytosol)
   Genes: k141_35_94